One subsystem of . (ModelSEED/MicrobiomeNotebooks), a genome-scale metabolic model of Phocaeicola coprophilus DSM 18228 = JCM 13818: 6 reactions.
The model file names no subsystems; reactions are grouped by the subsystem or pathway that their identifiers have in BiGG, VMH, KEGG or MetaCyc, so a group may be only a fragment of its pathway.

1. prenyltransferase, EC 2.5.1.41
   DL-Glyceryl 1-phosphate + Geranylgeranyl diphosphate → 3-(O-geranylgeranyl)-sn-glycerol 1-phosphate + PPi + H+  (cytosol)

2. geranylgeranyloxyglycerol phosphate geranylgeranyltransferase, EC 2.5.1.42
   Geranylgeranyl diphosphate + 3-(O-geranylgeranyl)-sn-glycerol 1-phosphate → PPi + H+ + 2,3-Bis-O-(geranylgeranyl)glycerol 1-phosphate  (cytosol)

3. rxn44084_c0, EC 2.7.7.67
   (2S)-2,3-bis{[(3R,7R,11R)-3,7,11,15-tetramethylhexadecyl]oxy}propyl phosphate + CTP → 5'-O-[({[(2S)-2,3-bis{[(3R,7R,11R)-3,7,11,15-tetramethylhexadecyl]oxy}propoxy]phosphinato}oxy)phosphinato]cytidine + PPi  (cytosol)

4. rxn41413_c0, EC 2.7.8.38
   L-Serine + 5'-O-[({[(2S)-2,3-bis{[(3R,7R,11R)-3,7,11,15-tetramethylhexadecyl]oxy}propoxy]phosphinato}oxy)phosphinato]cytidine → CMP + H+ + (2S,8S,13R,17R,21R)-2-azaniumyl-13,17,21,25-tetramethyl-5-oxido-8-{[(3R,7R,11R)-3,7,11,15-tetramethylhexadecyl]oxy}-4,6,10-trioxa-5-phosphahexacosan-1-oate 5-oxide  (cytosol)

5. rxn45998_c0
   H+ + (2S,8S,13R,17R,21R)-2-azaniumyl-13,17,21,25-tetramethyl-5-oxido-8-{[(3R,7R,11R)-3,7,11,15-tetramethylhexadecyl]oxy}-4,6,10-trioxa-5-phosphahexacosan-1-oate 5-oxide → CO2 + 2,3-O-phytanyl-sn-glycero-1-phosphoethanolamine  (cytosol)

6. archaetidylserine decarboxylase
   H+ + (2S,8S,12E,16E,20E)-2-azaniumyl-13,17,21,25-tetramethyl-5-oxido-8-{[(2E,6E,10E)-3,7,11,15-tetramethylhexadeca-2,6,10,14-tetraen-1-yl]oxy}-4,6,10-trioxa-5-phosphahexacosa-12,16,20,24-tetraen-1-oate 5-oxide → CO2 + 2,3-bis-O-geranylgeranyl-sn-glycero-1-phosphoethanolamine  (cytosol)

Subsystem: archaetidylserine and archaetidylethanolamine biosynthesis